glycerol degradation I in an organism or community that the file does not name
Subsystem of GCA_000018045.1 (dienerlab/2026_strain_course), a genome-scale metabolic model of an organism or community that the file does not name. It holds 9 reactions and 6 genes.

1. ATP:glycerol 3-phosphotransferase (rxn00615_c0), EC 2.7.1.30
   ATP + Glycerol => H+ + ADP + Glycerol-3-phosphate  (cytosol)
   Genes: CP000822_1_2552
   KEGG R00847; MetaNetX MNXR100348

2. glycerol-3-phosphate dehydrogenase (menaquinone 7) (rxn05739_c0), EC 1.1.5.3
   Glycerol-3-phosphate + Menaquinone 7 => Glycerone-phosphate + mql7  (cytosol)
   Genes: CP000822_1_447 and CP000822_1_448 and CP000822_1_449

3. sn-glycerol 3-phosphate:ubiquinone-8 oxidoreductase (rxn08556_c0), EC 1.1.5.3
   Glycerol-3-phosphate + Ubiquinone-8 => Glycerone-phosphate + Ubiquinol-8  (cytosol)
   Genes: CP000822_1_447 and CP000822_1_448 and CP000822_1_449

4. glycerol-3-phosphate dehydrogenase (menaquinone-8) (rxn08557_c0), EC 1.1.5.3
   Glycerol-3-phosphate + Menaquinone 8 => Glycerone-phosphate + Menaquinol 8  (cytosol)
   Genes: CP000822_1_447 and CP000822_1_448 and CP000822_1_449

5. anaerobic glycerol-3-phosphate dehydrogenase (rxn08558_c0), EC 1.1.5.3
   Glycerol-3-phosphate + 2-Demethylmenaquinone 8 => Glycerone-phosphate + 2-Demethylmenaquinol 8  (cytosol)
   Genes: CP000822_1_447 and CP000822_1_448 and CP000822_1_449

6. glycerol-3-phosphate dehydrogenase (methylmenaquinone 7) (rxn13709_c0), EC 1.1.5.3
   Glycerol-3-phosphate + methylmenaquinone 7 => Glycerone-phosphate + methymenaquinol 7  (cytosol)
   Genes: CP000822_1_447 and CP000822_1_448 and CP000822_1_449

7. sn-glycerol 3-phosphate:ubiquinone oxidoreductase (rxn14017_c0), EC 1.1.5.3
   Glycerol-3-phosphate + Q => Glycerone-phosphate + QH2  (cytosol)
   Genes: CP000822_1_447 and CP000822_1_448 and CP000822_1_449

8. sn-glycerol 3-phosphate:quinone oxidoreductase (rxn14229_c0), EC 1.1.5.3
   Glycerol-3-phosphate + Chinone => Glycerone-phosphate + Quinol  (cytosol)
   Genes: CP000822_1_447 and CP000822_1_448 and CP000822_1_449

9. glycerol transport in/out via diffusion reversible (rxn05581_c0)
   Glycerol [cytosol] <=> Glycerol [extracellular space]
   Genes: CP000822_1_2551 or CP000822_1_669
   MetaNetX MNXR100343